Homo sapiens (matthiaskoenig/cy3sbml): genome-scale metabolic model of Homo sapiens
File iAB_RBC_283.xml in the GitHub repository matthiaskoenig/cy3sbml.
This is a metabolism model of Homo sapiens in SBML format.
Redistribution and use of any part of this model from BiGG Models knowledgebase, with or without modification, are permitted provided that the following conditions are met: Redistributions of this SBML file must retain the above copyright notice, this list of conditions and the following disclaimer. Redistributions in a different form must reproduce the above copyright notice, this list of conditions and the following disclaimer in the documentation and/or other materials provided with the distribution. This model is distributed in the hope that it will be useful, but WITHOUT ANY WARRANTY; without even the implied warranty of MERCHANTABILITY or FITNESS FOR A PARTICULAR PURPOSE.
Redistributions of this SBML file must retain the above copyright notice, this list of conditions and the following disclaimer.
Redistributions in a different form must reproduce the above copyright notice, this list of conditions and the following disclaimer in the documentation and/or other materials provided with the distribution.
For specific licensing terms about this particular model and regulations of commercial use, see this model in BiGG Models knowledgebase.

The model has 469 reactions, 342 metabolites and 347 genes. Metabolites by compartment: cytosol 266, extracellular space 76.

Subsystems (reactions, genes):
- Exchange and demand reactions: 99, 0
- Transport, Extracellular: 76, 41
- Glycerophospholipid Metabolism: 67, 44
- Inositol Phosphate Metabolism: 40, 8
- Nucleotides: 19, 51
- Diacylglycerol Synthesis: 17, 10
- Glycolysis/Gluconeogenesis: 15, 25
- NAD Metabolism: 11, 7
- Pentose Phosphate Pathway: 10, 10
- Aminosugar Metabolism: 9, 10
- Fructose and Mannose Metabolism: 8, 18
- Vitamin B6 Metabolism: 8, 4
- Heme Biosynthesis: 7, 6
- Pentose and Glucuronate Interconversions: 7, 3
- Galactose metabolism: 6, 6
- Methionine Salvage: 5, 3
- Carnitine shuttle: 5, 2
- Glutathione Metabolism: 5, 9
- Riboflavin Metabolism: 4, 5
- Purine Catabolism: 4, 3
- Urea cycle/amino group metabolism: 4, 4
- Fatty acid activation: 4, 1
- Pyruvate Metabolism: 4, 3
- Thiamine Metabolism: 4, 2
- Salvage Pathway: 3, 2
- Methionine Metabolism: 3, 4
- Heme Degradation: 3, 5
- Tyrosine metabolism: 3, 2
- Citric Acid Cycle: 3, 3
- Arginine and Proline Metabolism: 2, 2
- Reactions with no subsystem: 2, 1
- Glutamate metabolism: 2, 2
- Pyrimidine Biosynthesis: 2, 1
- ROS Detoxification: 1, 1
- Ascorbate and Aldarate Metabolism: 1, 0
- Miscellaneous: 1, 3
- Eicosanoid Metabolism: 1, 1
- Pyrimidine Catabolism: 1, 1
- Phenylalanine metabolism: 1, 1
- Oxidative Phosphorylation: 1, 1
- Starch and Sucrose Metabolism: 1, 1